# Fatty acid metabolism - Erwinia tasmaniensis
KEGG pathway eta01212
Organism: Erwinia tasmaniensis (Prokaryotes > Bacteria > Enterobacteria > Erwinia)
Projected from a reference pathway through KEGG orthologs, so not all of it need apply to this organism.
Class: Pathway map

[Fatty acid biosynthesis, elongation (module M00083, complete in this genome)]
Step 1: Acetyl-[acyl-carrier protein] + Malonyl-[acyl-carrier protein] => Acetoacetyl-[acp]. Acetyl-[acyl-carrier protein] + Malonyl-[acyl-carrier protein] <=> Acetoacetyl-[acp] + CO2 + Acyl-carrier protein (R04355, EC 2.3.1.179, 2.3.1.41). Catalysed by 3-oxoacyl-[acyl-carrier-protein] synthase I: fabB (ETA_11600); 3-oxoacyl-[acyl-carrier-protein] synthase II: fabF (ETA_20200), ETA_30080.
Step 2: Acetoacetyl-[acp] => (3R)-3-Hydroxybutanoyl-[acyl-carrier protein]. (3R)-3-Hydroxybutanoyl-[acyl-carrier protein] + NADP+ <=> Acetoacetyl-[acp] + NADPH + H+ (R04533, EC 1.1.1.100). Catalysed by 3-oxoacyl-[acyl-carrier protein] reductase: fabG (ETA_20220), ETA_30050.
Step 3: (3R)-3-Hydroxybutanoyl-[acyl-carrier protein] => But-2-enoyl-[acyl-carrier protein]. (3R)-3-Hydroxybutanoyl-[acyl-carrier protein] <=> But-2-enoyl-[acyl-carrier protein] + H2O (R04428, EC 4.2.1.59). Catalysed by 3-hydroxyacyl-[acyl-carrier protein] dehydratase / trans-2-decenoyl-[acyl-carrier protein] isomerase: fabA (ETA_21060); 3-hydroxyacyl-[acyl-carrier-protein] dehydratase: fabZ (ETA_09010).
Step 4: But-2-enoyl-[acyl-carrier protein] => Butyryl-[acp]. Butyryl-[acp] + NAD+ <=> But-2-enoyl-[acyl-carrier protein] + NADH + H+ (R04429, EC 1.3.1.9). Catalysed by enoyl-[acyl-carrier protein] reductase / trans-2-enoyl-CoA reductase (NAD+): ETA_17430.
Step 5: Butyryl-[acp] + Malonyl-[acyl-carrier protein] => 3-Oxohexanoyl-[acp]. Butyryl-[acp] + Malonyl-[acyl-carrier protein] <=> 3-Oxohexanoyl-[acp] + CO2 + Acyl-carrier protein (R04952, EC 2.3.1.179, 2.3.1.41). Catalysed by 3-oxoacyl-[acyl-carrier-protein] synthase I: fabB; 3-oxoacyl-[acyl-carrier-protein] synthase II: fabF, ETA_30080.
Step 6: 3-Oxohexanoyl-[acp] => (3R)-3-Hydroxyhexanoyl-[acyl-carrier protein]. (3R)-3-Hydroxyhexanoyl-[acyl-carrier protein] + NADP+ <=> 3-Oxohexanoyl-[acp] + NADPH + H+ (R04953, EC 1.1.1.100). Catalysed by 3-oxoacyl-[acyl-carrier protein] reductase: fabG, ETA_30050.
Step 7: (3R)-3-Hydroxyhexanoyl-[acyl-carrier protein] => trans-Hex-2-enoyl-[acp]. (3R)-3-Hydroxyhexanoyl-[acyl-carrier protein] <=> trans-Hex-2-enoyl-[acp] + H2O (R04954, EC 4.2.1.59). Catalysed by 3-hydroxyacyl-[acyl-carrier protein] dehydratase / trans-2-decenoyl-[acyl-carrier protein] isomerase: fabA; 3-hydroxyacyl-[acyl-carrier-protein] dehydratase: fabZ.
Step 8: trans-Hex-2-enoyl-[acp] => Hexanoyl-[acp]. Hexanoyl-[acp] + NAD+ <=> trans-Hex-2-enoyl-[acp] + NADH + H+ (R04955, EC 1.3.1.9). Catalysed by enoyl-[acyl-carrier protein] reductase / trans-2-enoyl-CoA reductase (NAD+): ETA_17430.
Step 9: Hexanoyl-[acp] + Malonyl-[acyl-carrier protein] => 3-Oxooctanoyl-[acp]. Hexanoyl-[acp] + Malonyl-[acyl-carrier protein] <=> 3-Oxooctanoyl-[acp] + CO2 + Acyl-carrier protein (R04957, EC 2.3.1.179, 2.3.1.41). Catalysed by 3-oxoacyl-[acyl-carrier-protein] synthase I: fabB; 3-oxoacyl-[acyl-carrier-protein] synthase II: fabF, ETA_30080.
Step 10: 3-Oxooctanoyl-[acp] => (3R)-3-Hydroxyoctanoyl-[acyl-carrier protein]. (3R)-3-Hydroxyoctanoyl-[acyl-carrier protein] + NADP+ <=> 3-Oxooctanoyl-[acp] + NADPH + H+ (R04536, EC 1.1.1.100). Catalysed by 3-oxoacyl-[acyl-carrier protein] reductase: fabG, ETA_30050.
Step 11: (3R)-3-Hydroxyoctanoyl-[acyl-carrier protein] => trans-Oct-2-enoyl-[acp]. (3R)-3-Hydroxyoctanoyl-[acyl-carrier protein] <=> trans-Oct-2-enoyl-[acp] + H2O (R04537, EC 4.2.1.59). Catalysed by 3-hydroxyacyl-[acyl-carrier protein] dehydratase / trans-2-decenoyl-[acyl-carrier protein] isomerase: fabA; 3-hydroxyacyl-[acyl-carrier-protein] dehydratase: fabZ.
Step 12: trans-Oct-2-enoyl-[acp] => Octanoyl-[acp]. Octanoyl-[acp] + NAD+ <=> trans-Oct-2-enoyl-[acp] + NADH + H+ (R04958, EC 1.3.1.9). Catalysed by enoyl-[acyl-carrier protein] reductase / trans-2-enoyl-CoA reductase (NAD+): ETA_17430.
Step 13: Octanoyl-[acp] + Malonyl-[acyl-carrier protein] => 3-Oxodecanoyl-[acp]. Octanoyl-[acp] + Malonyl-[acyl-carrier protein] <=> 3-Oxodecanoyl-[acp] + CO2 + Acyl-carrier protein (R04960, EC 2.3.1.179, 2.3.1.41). Catalysed by 3-oxoacyl-[acyl-carrier-protein] synthase I: fabB; 3-oxoacyl-[acyl-carrier-protein] synthase II: fabF, ETA_30080.
Step 14: 3-Oxodecanoyl-[acp] => (3R)-3-Hydroxydecanoyl-[acyl-carrier protein]. (3R)-3-Hydroxydecanoyl-[acyl-carrier protein] + NADP+ <=> 3-Oxodecanoyl-[acp] + NADPH (R04534, EC 1.1.1.100). Catalysed by 3-oxoacyl-[acyl-carrier protein] reductase: fabG, ETA_30050.
Step 15: (3R)-3-Hydroxydecanoyl-[acyl-carrier protein] => trans-Dec-2-enoyl-[acp]. (3R)-3-Hydroxydecanoyl-[acyl-carrier protein] <=> trans-Dec-2-enoyl-[acp] + H2O (R04535, EC 4.2.1.59). Catalysed by 3-hydroxyacyl-[acyl-carrier protein] dehydratase / trans-2-decenoyl-[acyl-carrier protein] isomerase: fabA; 3-hydroxyacyl-[acyl-carrier-protein] dehydratase: fabZ.
Step 16: trans-Dec-2-enoyl-[acp] => Decanoyl-[acp]. Decanoyl-[acp] + NAD+ <=> trans-Dec-2-enoyl-[acp] + NADH + H+ (R04961, EC 1.3.1.9). Catalysed by enoyl-[acyl-carrier protein] reductase / trans-2-enoyl-CoA reductase (NAD+): ETA_17430.
Step 17: Decanoyl-[acp] + Malonyl-[acyl-carrier protein] => 3-Oxododecanoyl-[acp]. Decanoyl-[acp] + Malonyl-[acyl-carrier protein] <=> 3-Oxododecanoyl-[acp] + CO2 + Acyl-carrier protein (R04963, EC 2.3.1.179, 2.3.1.41). Catalysed by 3-oxoacyl-[acyl-carrier-protein] synthase I: fabB; 3-oxoacyl-[acyl-carrier-protein] synthase II: fabF, ETA_30080.
Step 18: 3-Oxododecanoyl-[acp] => (3R)-3-Hydroxydodecanoyl-[acyl-carrier protein]. (3R)-3-Hydroxydodecanoyl-[acyl-carrier protein] + NADP+ <=> 3-Oxododecanoyl-[acp] + NADPH + H+ (R04964, EC 1.1.1.100). Catalysed by 3-oxoacyl-[acyl-carrier protein] reductase: fabG, ETA_30050.
Step 19: (3R)-3-Hydroxydodecanoyl-[acyl-carrier protein] => trans-Dodec-2-enoyl-[acp]. (3R)-3-Hydroxydodecanoyl-[acyl-carrier protein] <=> trans-Dodec-2-enoyl-[acp] + H2O (R04965, EC 4.2.1.59). Catalysed by 3-hydroxyacyl-[acyl-carrier protein] dehydratase / trans-2-decenoyl-[acyl-carrier protein] isomerase: fabA; 3-hydroxyacyl-[acyl-carrier-protein] dehydratase: fabZ.
Step 20: trans-Dodec-2-enoyl-[acp] => Dodecanoyl-[acyl-carrier protein]. Dodecanoyl-[acyl-carrier protein] + NAD+ <=> trans-Dodec-2-enoyl-[acp] + NADH + H+ (R04724, EC 1.3.1.9). Catalysed by enoyl-[acyl-carrier protein] reductase / trans-2-enoyl-CoA reductase (NAD+): ETA_17430.
Step 21: Dodecanoyl-[acyl-carrier protein] + Malonyl-[acyl-carrier protein] => 3-Oxotetradecanoyl-[acp]. Dodecanoyl-[acyl-carrier protein] + Malonyl-[acyl-carrier protein] <=> 3-Oxotetradecanoyl-[acp] + CO2 + Acyl-carrier protein (R04726, EC 2.3.1.179, 2.3.1.41). Catalysed by 3-oxoacyl-[acyl-carrier-protein] synthase I: fabB; 3-oxoacyl-[acyl-carrier-protein] synthase II: fabF, ETA_30080.
Step 22: 3-Oxotetradecanoyl-[acp] => (3R)-3-Hydroxytetradecanoyl-[acyl-carrier protein]. (3R)-3-Hydroxytetradecanoyl-[acyl-carrier protein] + NADP+ <=> 3-Oxotetradecanoyl-[acp] + NADPH + H+ (R04566, EC 1.1.1.100). Catalysed by 3-oxoacyl-[acyl-carrier protein] reductase: fabG, ETA_30050.
Step 23: (3R)-3-Hydroxytetradecanoyl-[acyl-carrier protein] => trans-Tetradec-2-enoyl-[acp]. (3R)-3-Hydroxytetradecanoyl-[acyl-carrier protein] <=> trans-Tetradec-2-enoyl-[acp] + H2O (R04568, EC 4.2.1.59). Catalysed by 3-hydroxyacyl-[acyl-carrier protein] dehydratase / trans-2-decenoyl-[acyl-carrier protein] isomerase: fabA; 3-hydroxyacyl-[acyl-carrier-protein] dehydratase: fabZ.
Step 24: trans-Tetradec-2-enoyl-[acp] => Tetradecanoyl-[acp]. Tetradecanoyl-[acp] + NAD+ <=> trans-Tetradec-2-enoyl-[acp] + NADH + H+ (R04966, EC 1.3.1.9). Catalysed by enoyl-[acyl-carrier protein] reductase / trans-2-enoyl-CoA reductase (NAD+): ETA_17430.
Step 25: Tetradecanoyl-[acp] + Malonyl-[acyl-carrier protein] => 3-Oxohexadecanoyl-[acp]. Tetradecanoyl-[acp] + Malonyl-[acyl-carrier protein] <=> 3-Oxohexadecanoyl-[acp] + CO2 + Acyl-carrier protein (R04968, EC 2.3.1.179, 2.3.1.41). Catalysed by 3-oxoacyl-[acyl-carrier-protein] synthase I: fabB; 3-oxoacyl-[acyl-carrier-protein] synthase II: fabF, ETA_30080.
Step 26: 3-Oxohexadecanoyl-[acp] => (3R)-3-Hydroxypalmitoyl-[acyl-carrier protein]. (3R)-3-Hydroxypalmitoyl-[acyl-carrier protein] + NADP+ <=> 3-Oxohexadecanoyl-[acp] + NADPH + H+ (R04543, EC 1.1.1.100). Catalysed by 3-oxoacyl-[acyl-carrier protein] reductase: fabG, ETA_30050.
Step 27: (3R)-3-Hydroxypalmitoyl-[acyl-carrier protein] => trans-Hexadec-2-enoyl-[acp]. (3R)-3-Hydroxypalmitoyl-[acyl-carrier protein] <=> trans-Hexadec-2-enoyl-[acp] + H2O (R04544, EC 4.2.1.59). Catalysed by 3-hydroxyacyl-[acyl-carrier protein] dehydratase / trans-2-decenoyl-[acyl-carrier protein] isomerase: fabA; 3-hydroxyacyl-[acyl-carrier-protein] dehydratase: fabZ.
Step 28: trans-Hexadec-2-enoyl-[acp] => Hexadecanoyl-[acp]. Hexadecanoyl-[acp] + NAD+ <=> trans-Hexadec-2-enoyl-[acp] + NADH + H+ (R04969, EC 1.3.1.9). Catalysed by enoyl-[acyl-carrier protein] reductase / trans-2-enoyl-CoA reductase (NAD+): ETA_17430.

[beta-Oxidation (module M00087, complete in this genome)]
Step 1: Palmitoyl-CoA => trans-Hexadec-2-enoyl-CoA. Palmitoyl-CoA + FAD <=> trans-Hexadec-2-enoyl-CoA + FADH2 (R01279, EC 1.3.99.-). Catalysed by acyl-CoA dehydrogenase: fadE (ETA_26040).
Step 2: trans-Hexadec-2-enoyl-CoA <=> (S)-3-Hydroxyhexadecanoyl-CoA. (S)-3-Hydroxyhexadecanoyl-CoA <=> trans-Hexadec-2-enoyl-CoA + H2O (R04738, EC 4.2.1.17). Catalysed by 3-hydroxyacyl-CoA dehydrogenase / enoyl-CoA hydratase / 3-hydroxybutyryl-CoA epimerase: fadJ (ETA_11500); 3-hydroxyacyl-CoA dehydrogenase / enoyl-CoA hydratase / 3-hydroxybutyryl-CoA epimerase / enoyl-CoA isomerase: fadB (ETA_02460).
Step 3: (S)-3-Hydroxyhexadecanoyl-CoA <=> 3-Oxopalmitoyl-CoA. (S)-3-Hydroxyhexadecanoyl-CoA + NAD+ <=> 3-Oxopalmitoyl-CoA + NADH + H+ (R04737, EC 1.1.1.35). Catalysed by 3-hydroxyacyl-CoA dehydrogenase / enoyl-CoA hydratase / 3-hydroxybutyryl-CoA epimerase: fadJ; 3-hydroxyacyl-CoA dehydrogenase / enoyl-CoA hydratase / 3-hydroxybutyryl-CoA epimerase / enoyl-CoA isomerase: fadB.
Step 4: 3-Oxopalmitoyl-CoA <=> Tetradecanoyl-CoA + Acetyl-CoA. Tetradecanoyl-CoA + Acetyl-CoA <=> CoA + 3-Oxopalmitoyl-CoA (R03991, EC 2.3.1.16). Catalysed by acetyl-CoA acyltransferase: fadA (ETA_02450), fadI (ETA_11490).
Step 5: Tetradecanoyl-CoA => trans-Tetradec-2-enoyl-CoA. Tetradecanoyl-CoA + FAD <=> trans-Tetradec-2-enoyl-CoA + FADH2 (R03990, EC 1.3.99.-). Catalysed by acyl-CoA dehydrogenase: fadE.
Step 6: trans-Tetradec-2-enoyl-CoA <=> (S)-3-Hydroxytetradecanoyl-CoA. (S)-3-Hydroxytetradecanoyl-CoA <=> trans-Tetradec-2-enoyl-CoA + H2O (R04740, EC 4.2.1.17). Catalysed by 3-hydroxyacyl-CoA dehydrogenase / enoyl-CoA hydratase / 3-hydroxybutyryl-CoA epimerase: fadJ; 3-hydroxyacyl-CoA dehydrogenase / enoyl-CoA hydratase / 3-hydroxybutyryl-CoA epimerase / enoyl-CoA isomerase: fadB.
Step 7: (S)-3-Hydroxytetradecanoyl-CoA <=> 3-Oxotetradecanoyl-CoA. (S)-3-Hydroxytetradecanoyl-CoA + NAD+ <=> 3-Oxotetradecanoyl-CoA + NADH (R04739, EC 1.1.1.35). Catalysed by 3-hydroxyacyl-CoA dehydrogenase / enoyl-CoA hydratase / 3-hydroxybutyryl-CoA epimerase: fadJ; 3-hydroxyacyl-CoA dehydrogenase / enoyl-CoA hydratase / 3-hydroxybutyryl-CoA epimerase / enoyl-CoA isomerase: fadB.
Step 8: 3-Oxotetradecanoyl-CoA <=> Lauroyl-CoA + Acetyl-CoA. Lauroyl-CoA + Acetyl-CoA <=> CoA + 3-Oxotetradecanoyl-CoA (R03858, EC 2.3.1.16). Catalysed by acetyl-CoA acyltransferase: fadA, fadI.
Step 9: Lauroyl-CoA => 2-trans-Dodecenoyl-CoA. Lauroyl-CoA + FAD <=> 2-trans-Dodecenoyl-CoA + FADH2 (R03857, EC 1.3.99.-). Catalysed by acyl-CoA dehydrogenase: fadE.
Step 10: 2-trans-Dodecenoyl-CoA <=> (S)-3-Hydroxydodecanoyl-CoA. (S)-3-Hydroxydodecanoyl-CoA <=> 2-trans-Dodecenoyl-CoA + H2O (R04170, EC 4.2.1.17). Catalysed by 3-hydroxyacyl-CoA dehydrogenase / enoyl-CoA hydratase / 3-hydroxybutyryl-CoA epimerase: fadJ; 3-hydroxyacyl-CoA dehydrogenase / enoyl-CoA hydratase / 3-hydroxybutyryl-CoA epimerase / enoyl-CoA isomerase: fadB.
Step 11: (S)-3-Hydroxydodecanoyl-CoA <=> 3-Oxododecanoyl-CoA. (S)-3-Hydroxydodecanoyl-CoA + NAD+ <=> 3-Oxododecanoyl-CoA + NADH + H+ (R04741, EC 1.1.1.35). Catalysed by 3-hydroxyacyl-CoA dehydrogenase / enoyl-CoA hydratase / 3-hydroxybutyryl-CoA epimerase: fadJ; 3-hydroxyacyl-CoA dehydrogenase / enoyl-CoA hydratase / 3-hydroxybutyryl-CoA epimerase / enoyl-CoA isomerase: fadB.
Step 12: 3-Oxododecanoyl-CoA <=> Decanoyl-CoA + Acetyl-CoA. Decanoyl-CoA + Acetyl-CoA <=> CoA + 3-Oxododecanoyl-CoA (R04742, EC 2.3.1.16). Catalysed by acetyl-CoA acyltransferase: fadA, fadI.
Step 13: Decanoyl-CoA => trans-Dec-2-enoyl-CoA. Decanoyl-CoA + FAD <=> trans-Dec-2-enoyl-CoA + FADH2 (R04754, EC 1.3.99.-). Catalysed by acyl-CoA dehydrogenase: fadE.
Step 14: trans-Dec-2-enoyl-CoA <=> (S)-Hydroxydecanoyl-CoA. (S)-Hydroxydecanoyl-CoA <=> trans-Dec-2-enoyl-CoA + H2O (R04744, EC 4.2.1.17). Catalysed by 3-hydroxyacyl-CoA dehydrogenase / enoyl-CoA hydratase / 3-hydroxybutyryl-CoA epimerase: fadJ; 3-hydroxyacyl-CoA dehydrogenase / enoyl-CoA hydratase / 3-hydroxybutyryl-CoA epimerase / enoyl-CoA isomerase: fadB.
Step 15: (S)-Hydroxydecanoyl-CoA <=> 3-Oxodecanoyl-CoA. Reaction R04743. No gene is listed for this step.
Step 16: 3-Oxodecanoyl-CoA <=> Octanoyl-CoA + Acetyl-CoA. Octanoyl-CoA + Acetyl-CoA <=> CoA + 3-Oxodecanoyl-CoA (R03778, EC 2.3.1.16). Catalysed by acetyl-CoA acyltransferase: fadA, fadI.
Step 17: Octanoyl-CoA => trans-Oct-2-enoyl-CoA. Octanoyl-CoA + FAD <=> trans-Oct-2-enoyl-CoA + FADH2 (R03777, EC 1.3.99.-). Catalysed by acyl-CoA dehydrogenase: fadE.
Step 18: trans-Oct-2-enoyl-CoA <=> (S)-3-Hydroxyoctanoyl-CoA. (S)-3-Hydroxyoctanoyl-CoA <=> trans-Oct-2-enoyl-CoA + H2O (R04746, EC 4.2.1.17). Catalysed by 3-hydroxyacyl-CoA dehydrogenase / enoyl-CoA hydratase / 3-hydroxybutyryl-CoA epimerase: fadJ; 3-hydroxyacyl-CoA dehydrogenase / enoyl-CoA hydratase / 3-hydroxybutyryl-CoA epimerase / enoyl-CoA isomerase: fadB.
Step 19: (S)-3-Hydroxyoctanoyl-CoA <=> 3-Oxooctanoyl-CoA. (S)-3-Hydroxyoctanoyl-CoA + NAD+ <=> 3-Oxooctanoyl-CoA + NADH + H+ (R04745, EC 1.1.1.35). Catalysed by 3-hydroxyacyl-CoA dehydrogenase / enoyl-CoA hydratase / 3-hydroxybutyryl-CoA epimerase: fadJ; 3-hydroxyacyl-CoA dehydrogenase / enoyl-CoA hydratase / 3-hydroxybutyryl-CoA epimerase / enoyl-CoA isomerase: fadB.
Step 20: 3-Oxooctanoyl-CoA <=> Hexanoyl-CoA + Acetyl-CoA. Hexanoyl-CoA + Acetyl-CoA <=> CoA + 3-Oxooctanoyl-CoA (R04747, EC 2.3.1.16). Catalysed by acetyl-CoA acyltransferase: fadA, fadI.
Step 21: Hexanoyl-CoA => trans-Hex-2-enoyl-CoA. Hexanoyl-CoA + FAD <=> trans-Hex-2-enoyl-CoA + FADH2 (R04751, EC 1.3.99.-). Catalysed by acyl-CoA dehydrogenase: fadE.
Step 22: trans-Hex-2-enoyl-CoA <=> (S)-Hydroxyhexanoyl-CoA. (S)-Hydroxyhexanoyl-CoA <=> trans-Hex-2-enoyl-CoA + H2O (R04749, EC 4.2.1.17). Catalysed by 3-hydroxyacyl-CoA dehydrogenase / enoyl-CoA hydratase / 3-hydroxybutyryl-CoA epimerase: fadJ; 3-hydroxyacyl-CoA dehydrogenase / enoyl-CoA hydratase / 3-hydroxybutyryl-CoA epimerase / enoyl-CoA isomerase: fadB.
Step 23: (S)-Hydroxyhexanoyl-CoA <=> 3-Oxohexanoyl-CoA. (S)-Hydroxyhexanoyl-CoA + NAD+ <=> 3-Oxohexanoyl-CoA + NADH + H+ (R04748, EC 1.1.1.35). Catalysed by 3-hydroxyacyl-CoA dehydrogenase / enoyl-CoA hydratase / 3-hydroxybutyryl-CoA epimerase: fadJ; 3-hydroxyacyl-CoA dehydrogenase / enoyl-CoA hydratase / 3-hydroxybutyryl-CoA epimerase / enoyl-CoA isomerase: fadB.
Step 24: 3-Oxohexanoyl-CoA <=> Butanoyl-CoA + Acetyl-CoA. Acetyl-CoA + Butanoyl-CoA <=> CoA + 3-Oxohexanoyl-CoA (R01177, EC 2.3.1.16, 2.3.1.9). Catalysed by acetyl-CoA C-acetyltransferase: ETA_08240, ETA_24050; acetyl-CoA acyltransferase: fadA, fadI.
Step 25: Butanoyl-CoA <=> Crotonoyl-CoA. Butanoyl-CoA + FAD <=> FADH2 + Crotonoyl-CoA (R01175, EC 1.3.99.-). Catalysed by acyl-CoA dehydrogenase: fadE.
Step 26: Crotonoyl-CoA <=> (S)-3-Hydroxybutanoyl-CoA. (S)-3-Hydroxybutanoyl-CoA <=> Crotonoyl-CoA + H2O (R03026, EC 4.2.1.17). Catalysed by 3-hydroxyacyl-CoA dehydrogenase / enoyl-CoA hydratase / 3-hydroxybutyryl-CoA epimerase: fadJ; 3-hydroxyacyl-CoA dehydrogenase / enoyl-CoA hydratase / 3-hydroxybutyryl-CoA epimerase / enoyl-CoA isomerase: fadB.
Step 27: (S)-3-Hydroxybutanoyl-CoA <=> Acetoacetyl-CoA. (S)-3-Hydroxybutanoyl-CoA + NAD+ <=> Acetoacetyl-CoA + NADH + H+ (R01975, EC 1.1.1.35). Catalysed by 3-hydroxyacyl-CoA dehydrogenase / enoyl-CoA hydratase / 3-hydroxybutyryl-CoA epimerase: fadJ; 3-hydroxyacyl-CoA dehydrogenase / enoyl-CoA hydratase / 3-hydroxybutyryl-CoA epimerase / enoyl-CoA isomerase: fadB.
Step 28: Acetoacetyl-CoA <=> Acetyl-CoA. 2 Acetyl-CoA <=> CoA + Acetoacetyl-CoA (R00238, EC 2.3.1.16, 2.3.1.9). Catalysed by acetyl-CoA C-acetyltransferase: ETA_08240, ETA_24050; acetyl-CoA acyltransferase: fadA, fadI.

[Fatty acid biosynthesis, initiation (module M00082, complete in this genome)]
Step 1: Acetyl-CoA => Malonyl-CoA. ATP + Acetyl-CoA + HCO3- <=> ADP + Orthophosphate + Malonyl-CoA (R00742, EC 6.4.1.2). Catalysed by acetyl-CoA carboxylase, biotin carboxylase subunit: accC (ETA_02770); acetyl-CoA carboxylase carboxyl transferase subunit alpha: accA (ETA_09060); acetyl-CoA carboxylase carboxyl transferase subunit beta: accD (ETA_11730); acetyl-CoA carboxylase biotin carboxyl carrier protein: accB (ETA_02780).
Step 2: Malonyl-CoA => Malonyl-[acyl-carrier protein]. Malonyl-CoA + Acyl-carrier protein <=> CoA + Malonyl-[acyl-carrier protein] (R01626, EC 2.3.1.39). Catalysed by [acyl-carrier-protein] S-malonyltransferase: fabD (ETA_20230).
Step 3: From the substrate of step 1: Acetyl-CoA => Acetyl-[acyl-carrier protein]. Reaction R01624. No gene is listed for this step.
Step 4: Acetyl-[acyl-carrier protein] + Malonyl-[acyl-carrier protein] => Acetoacetyl-[acp]. Reaction R04355 (fabB, fabF, ETA_30080), as in step 1 of module M00083.
* Alternative to steps 3-4: Acetyl-CoA + Malonyl-[acyl-carrier protein] => Acetoacetyl-[acp]. Acetyl-CoA + Malonyl-[acyl-carrier protein] <=> Acetoacetyl-[acp] + CoA + CO2 (R10707, EC 2.3.1.180). Catalysed by 3-oxoacyl-[acyl-carrier-protein] synthase III: fabH (ETA_20240).

[Further reactions]
* Hexadecanoic acid => Palmitoyl-CoA. ATP + Hexadecanoic acid + CoA <=> AMP + Palmitoyl-CoA + Diphosphate (R01280, EC 6.2.1.3). Catalysed by long-chain-fatty-acid---CoA ligase: fadD (ETA_15330).
* Hexadecanoyl-[acp] => 3-Oxostearoyl-[acp]. Hexadecanoyl-[acp] + Malonyl-[acyl-carrier protein] <=> 3-Oxostearoyl-[acp] + Acyl-carrier protein + CO2 (R07762, EC 2.3.1.179, 2.3.1.41). Catalysed by 3-oxoacyl-[acyl-carrier-protein] synthase I: fabB; 3-oxoacyl-[acyl-carrier-protein] synthase II: fabF, ETA_30080.
* 3-Oxostearoyl-[acp] => (3R)-3-Hydroxyoctadecanoyl-[acyl-carrier protein]. 3-Oxostearoyl-[acp] + NADPH + H+ <=> (3R)-3-Hydroxyoctadecanoyl-[acyl-carrier protein] + NADP+ (R07763, EC 1.1.1.100). Catalysed by 3-oxoacyl-[acyl-carrier protein] reductase: fabG, ETA_30050.
* (3R)-3-Hydroxyoctadecanoyl-[acyl-carrier protein] => (2E)-Octadecenoyl-[acp]. (3R)-3-Hydroxyoctadecanoyl-[acyl-carrier protein] <=> (2E)-Octadecenoyl-[acp] + H2O (R07764, EC 2.3.1.-, 4.2.1.-). Catalysed by 3-hydroxyacyl-[acyl-carrier-protein] dehydratase: fabZ.

[Modules complete in this genome]
* beta-Oxidation, acyl-CoA synthesis (M00086)
* Fatty acid biosynthesis, initiation (M00082)
* Fatty acid biosynthesis, elongation (M00083)
* beta-Oxidation (M00087)
